tarmodel019D (hongzhonglu/AlphaGEM): Reactions with no subsystem (part 2 of 2)
Organism: an organism or community that the file does not name
317 reactions and 110 genes.

146. acylphosphatase (iso-C14:0), EC 3.6.1.7
   H2O + Isotetradecanoyl-phosphate (iso-C14:0) → 2 H+ + Isotetradecanoate (iso-C14:0) + Phosphate  (cytosol)
   Genes: 3_1259

147. Triacylglycerol synthase (iso-C14:0), EC 2.3.1.20
   1,2-Diacyl-sn-glycerol (diisotetradecanoyl, iso-C14:0) + Isomyristoyl-ACP (iso-C14:0ACP) → acyl carrier protein + Triacylglycerol (triisotetradecanoyl, iso-C14:0)  (cytosol)

148. enoyl-[acyl-carrier-protein] reductase (NADPH) (iso-C14:0), EC 1.3.1.10
   H+ + NADPH + trans-isoetradec-2-enoyl-[acyl-carrier protein] → Isomyristoyl-ACP (iso-C14:0ACP) + NADP+  (cytosol)
   Genes: 2_1735

149. enoyl-[acyl-carrier-protein] reductase (NADPH) (iso-C12:0), EC 1.3.1.10
   H+ + NADPH + trans-isododec-2-enoyl-[acyl-carrier protein] → Isododecanoyl-ACP (iso-C12:0ACP) + NADP+  (cytosol)
   Genes: 2_1735

150. enoyl-[acyl-carrier-protein] reductase (NADPH) (iso-C10:0), EC 1.3.1.10
   H+ + NADPH + trans-isodec-2-enoyl-[acyl-carrier protein] → Isodecanoyl-ACP (iso-C10:0ACP) + NADP+  (cytosol)
   Genes: 2_1735

151. enoyl-[acyl-carrier-protein] reductase (NADPH) (iso-C8:0), EC 1.3.1.10
   H+ + NADPH + trans-isooct-2-enoyl-[acyl-carrier protein] → Isooctanoyl-ACP (iso-C8:0ACP) + NADP+  (cytosol)
   Genes: 2_1735

152. enoyl-[acyl-carrier-protein] reductase (NADPH) (iso-C6:0), EC 1.3.1.10
   H+ + NADPH + trans-isohex-2-enoyl-[acyl-carrier protein] → Isohexanoyl-ACP (iso-C6:0ACP) + NADP+  (cytosol)
   Genes: 2_1735

153. germicidine synthase (germicidin A)
   3-Oxoisohexanoyl-[acyl-carrier protein] + (2S)-ethylmalonyl-CoA + H+ → acyl carrier protein + CO2 + CoA + germicidin A  (cytosol)
   Genes: 2_1406

154. germicidine synthase (germicidin D)
   3-Oxoisohexanoyl-[acyl-carrier protein] + H+ + (S)-Methylmalonyl-CoA → acyl carrier protein + CO2 + CoA + germicidin D  (cytosol)
   Genes: 2_1406

155. 3-oxoacyl-[acyl-carrier-protein] synthase (iso-C7:0), EC 2.3.1.179
   H+ + Isovaleryl-ACP (iso-C5:0ACP) + Malonyl-[acyl-carrier protein] → 3-Oxoisoheptanoyl-[acyl-carrier protein] + acyl carrier protein + CO2  (cytosol)
   Genes: 3_4298 or 3_4298 or 2_778 or 2_778

156. 3-oxoacyl-[acyl-carrier-protein] reductase (iso-C7:0), EC 1.1.1.100
   3-Oxoisoheptanoyl-[acyl-carrier protein] + H+ + NADPH ⇌ (R)-3-Hydroxyisoheptanoyl-[acyl-carrier protein] + NADP+  (cytosol)
   Genes: 3_3823 or 3_4846 or 3_4852 or 2_1736 or 2_95 or 3_2255 or 3_2560 or 3_1561 or 3_3823 or 3_3823

157. 3-hydroxyacyl-[acyl-carrier-protein] dehydratase (iso-C7:0), EC 4.2.1.58
   (R)-3-Hydroxyisoheptanoyl-[acyl-carrier protein] → H2O + trans-isohep-2-enoyl-[acyl-carrier protein]  (cytosol)

158. enoyl-[acyl-carrier-protein] reductase (NADH) (iso-C7:0), EC 1.3.1.9
   H+ + NADH + trans-isohep-2-enoyl-[acyl-carrier protein] → Isoheptanoyl-ACP (iso-C7:0ACP) + NAD+  (cytosol)
   Genes: 2_1735

159. 3-oxoacyl-[acyl-carrier-protein] synthase (iso-C9:0), EC 2.3.1.179
   H+ + Isoheptanoyl-ACP (iso-C7:0ACP) + Malonyl-[acyl-carrier protein] → 3-Oxoisononanoyl-[acyl-carrier protein] + acyl carrier protein + CO2  (cytosol)
   Genes: 3_4298 or 3_4298 or 2_778 or 2_778

160. 3-oxoacyl-[acyl-carrier-protein] reductase (iso-C9:0), EC 1.1.1.100
   3-Oxoisononanoyl-[acyl-carrier protein] + H+ + NADPH ⇌ (R)-3-Hydroxyisononanoyl-[acyl-carrier protein] + NADP+  (cytosol)
   Genes: 3_3823 or 3_4846 or 3_4852 or 2_1736 or 2_95 or 3_2255 or 3_2560 or 3_1561 or 3_3823 or 3_3823

161. 3-hydroxyacyl-[acyl-carrier-protein] dehydratase (iso-C9:0), EC 4.2.1.58
   (R)-3-Hydroxyisononanoyl-[acyl-carrier protein] → H2O + trans-isonon-2-enoyl-[acyl-carrier protein]  (cytosol)

162. enoyl-[acyl-carrier-protein] reductase (NADH) (iso-C9:0), EC 1.3.1.9
   H+ + NADH + trans-isonon-2-enoyl-[acyl-carrier protein] → Isononanoyl-ACP (iso-C9:0ACP) + NAD+  (cytosol)
   Genes: 2_1735

163. 3-oxoacyl-[acyl-carrier-protein] synthase (iso-C11:0), EC 2.3.1.179
   H+ + Isononanoyl-ACP (iso-C9:0ACP) + Malonyl-[acyl-carrier protein] → 3-Oxoisoundecanoyl-[acyl-carrier protein] + acyl carrier protein + CO2  (cytosol)
   Genes: 3_4298 or 3_4298 or 2_778 or 2_778

164. 3-oxoacyl-[acyl-carrier-protein] reductase (iso-C11:0), EC 1.1.1.100
   3-Oxoisoundecanoyl-[acyl-carrier protein] + H+ + NADPH ⇌ (R)-3-Hydroxyisoundecanoyl-[acyl-carrier protein] + NADP+  (cytosol)
   Genes: 3_3823 or 3_4846 or 3_4852 or 2_1736 or 2_95 or 3_2255 or 3_2560 or 3_1561 or 3_3823 or 3_3823

165. 3-hydroxyacyl-[acyl-carrier-protein] dehydratase (iso-C11:0), EC 4.2.1.58
   (R)-3-Hydroxyisoundecanoyl-[acyl-carrier protein] → H2O + trans-isoundec-2-enoyl-[acyl-carrier protein]  (cytosol)

166. enoyl-[acyl-carrier-protein] reductase (NADH) (iso-C11:0), EC 1.3.1.9
   H+ + NADH + trans-isoundec-2-enoyl-[acyl-carrier protein] → Isoundecanoyl-ACP (iso-C11:0ACP) + NAD+  (cytosol)
   Genes: 2_1735

167. 3-oxoacyl-[acyl-carrier-protein] synthase (iso-C13:0), EC 2.3.1.179
   H+ + Isoundecanoyl-ACP (iso-C11:0ACP) + Malonyl-[acyl-carrier protein] → 3-Oxoisotridecanoyl-[acyl-carrier protein] + acyl carrier protein + CO2  (cytosol)
   Genes: 3_4298 or 3_4298 or 2_778 or 2_778

168. 3-oxoacyl-[acyl-carrier-protein] reductase (iso-C13:0), EC 1.1.1.100
   3-Oxoisotridecanoyl-[acyl-carrier protein] + H+ + NADPH ⇌ (R)-3-Hydroxyisotridecanoyl-[acyl-carrier protein] + NADP+  (cytosol)
   Genes: 3_3823 or 3_4846 or 3_4852 or 2_1736 or 2_95 or 3_2255 or 3_2560 or 3_1561 or 3_3823 or 3_3823

169. 3-hydroxyacyl-[acyl-carrier-protein] dehydratase (iso-C13:0), EC 4.2.1.58
   (R)-3-Hydroxyisotridecanoyl-[acyl-carrier protein] → H2O + trans-isotridec-2-enoyl-[acyl-carrier protein]  (cytosol)

170. enoyl-[acyl-carrier-protein] reductase (NADH) (iso-C13:0), EC 1.3.1.9
   H+ + NADH + trans-isotridec-2-enoyl-[acyl-carrier protein] → Isotridecanoyl-ACP (iso-C13:0ACP) + NAD+  (cytosol)
   Genes: 2_1735

171. 3-oxoacyl-[acyl-carrier-protein] synthase (iso-C15:0), EC 2.3.1.179
   H+ + Isotridecanoyl-ACP (iso-C13:0ACP) + Malonyl-[acyl-carrier protein] → 3-Oxoisopentadecanoyl-[acyl-carrier protein] + acyl carrier protein + CO2  (cytosol)
   Genes: 3_4298 or 3_4298 or 2_778 or 2_778

172. 3-oxoacyl-[acyl-carrier-protein] reductase (iso-C15:0), EC 1.1.1.100
   3-Oxoisopentadecanoyl-[acyl-carrier protein] + H+ + NADPH ⇌ (R)-3-Hydroxyisopentadecanoyl-[acyl-carrier protein] + NADP+  (cytosol)
   Genes: 3_3823 or 3_4846 or 3_4852 or 2_1736 or 2_95 or 3_2255 or 3_2560 or 3_1561 or 3_3823 or 3_3823

173. 3-hydroxyacyl-[acyl-carrier-protein] dehydratase (iso-C15:0), EC 4.2.1.58
   (R)-3-Hydroxyisopentadecanoyl-[acyl-carrier protein] → H2O + trans-isopentadec-2-enoyl-[acyl-carrier protein]  (cytosol)

174. enoyl-[acyl-carrier-protein] reductase (NADH) (iso-C15:0), EC 1.3.1.9
   H+ + NADH + trans-isopentadec-2-enoyl-[acyl-carrier protein] → Isopentadecanoyl-ACP (iso-C15:0ACP) + NAD+  (cytosol)
   Genes: 2_1735

175. 3-oxoacyl-[acyl-carrier-protein] synthase (iso-C17:0), EC 2.3.1.179
   H+ + Isopentadecanoyl-ACP (iso-C15:0ACP) + Malonyl-[acyl-carrier protein] → 3-Oxoisoheptadecanoyl-[acyl-carrier protein] + acyl carrier protein + CO2  (cytosol)
   Genes: 3_4298 or 3_4298 or 2_778 or 2_778

176. 3-oxoacyl-[acyl-carrier-protein] reductase (iso-C17:0), EC 1.1.1.100
   3-Oxoisoheptadecanoyl-[acyl-carrier protein] + H+ + NADPH ⇌ (R)-3-Hydroxyisoheptadecanoyl-[acyl-carrier protein] + NADP+  (cytosol)
   Genes: 3_3823 or 3_4846 or 3_4852 or 2_1736 or 2_95 or 3_2255 or 3_2560 or 3_1561 or 3_3823 or 3_3823

177. 3-hydroxyacyl-[acyl-carrier-protein] dehydratase (iso-C17:0), EC 4.2.1.58
   (R)-3-Hydroxyisoheptadecanoyl-[acyl-carrier protein] → H2O + trans-isoheptadec-2-enoyl-[acyl-carrier protein]  (cytosol)

178. enoyl-[acyl-carrier-protein] reductase (NADH) (iso-C17:0), EC 1.3.1.9
   H+ + NADH + trans-isoheptadec-2-enoyl-[acyl-carrier protein] → Isoheptadecanoyl-ACP (iso-C17:0ACP) + NAD+  (cytosol)
   Genes: 2_1735

179. acyl-(acyl carrier protein):phosphate acyltransferase (iso-C17:0)
   H+ + Isoheptadecanoyl-ACP (iso-C17:0ACP) + Phosphate → acyl carrier protein + Isoheptadecanoyl-phosphate (iso-C17:0)  (cytosol)

180. acyl-phosphate:glycerol-3-phosphate acyltransferase (iso-C17:0)
   Glycerol 3-phosphate + Isoheptadecanoyl-phosphate (iso-C17:0) → 1-isoheptadecanoyl-sn-glycerol 3-phosphate + H+ + Phosphate  (cytosol)

181. 1-heptadecanoyl-sn-glycerol 3-phosphate O-acyltransferase (iso-C17:0), EC 2.3.1.51
   1-isoheptadecanoyl-sn-glycerol 3-phosphate + Isoheptadecanoyl-ACP (iso-C17:0ACP) → acyl carrier protein + 1,2-diisoheptadecanoyl-sn-glycerol 3-phosphate  (cytosol)
   Genes: 3_1361 or 3_4471 or 3_4471 or 3_4471 or 3_5072 or 3_4471

182. acylphosphatase (iso-C17:0), EC 3.6.1.7
   H2O + Isoheptadecanoyl-phosphate (iso-C17:0) → 2 H+ + Isoheptadecanoate (iso-C17:0) + Phosphate  (cytosol)
   Genes: 3_1259

183. Triacylglycerol synthase (iso-C17:0), EC 2.3.1.20
   1,2-Diacyl-sn-glycerol (diisoheptadecanoyl, iso-C17:0) + Isoheptadecanoyl-ACP (iso-C17:0ACP) → acyl carrier protein + Triacylglycerol (triisoheptadecanoyl, iso-C17:0)  (cytosol)

184. enoyl-[acyl-carrier-protein] reductase (NADPH) (iso-C17:0), EC 1.3.1.10
   H+ + NADPH + trans-isoheptadec-2-enoyl-[acyl-carrier protein] → Isoheptadecanoyl-ACP (iso-C17:0ACP) + NADP+  (cytosol)
   Genes: 2_1735

185. acyl-(acyl carrier protein):phosphate acyltransferase (iso-C15:0)
   H+ + Isopentadecanoyl-ACP (iso-C15:0ACP) + Phosphate → acyl carrier protein + Isopentadecanoyl-phosphate (iso-C15:0)  (cytosol)

186. acyl-phosphate:glycerol-3-phosphate acyltransferase (iso-C15:0)
   Glycerol 3-phosphate + Isopentadecanoyl-phosphate (iso-C15:0) → 1-isopentadecanoyl-sn-glycerol 3-phosphate + H+ + Phosphate  (cytosol)

187. 1-pentadecanoyl-sn-glycerol 3-phosphate O-acyltransferase (iso-C15:0), EC 2.3.1.51
   1-isopentadecanoyl-sn-glycerol 3-phosphate + Isopentadecanoyl-ACP (iso-C15:0ACP) → acyl carrier protein + 1,2-diisopentadecanoyl-sn-glycerol 3-phosphate  (cytosol)
   Genes: 3_1361 or 3_4471 or 3_4471 or 3_4471 or 3_5072 or 3_4471

188. acylphosphatase (iso-C15:0), EC 3.6.1.7
   H2O + Isopentadecanoyl-phosphate (iso-C15:0) → 2 H+ + Isopentadecanoate (iso-C15:0) + Phosphate  (cytosol)
   Genes: 3_1259

189. Triacylglycerol synthase (iso-C15:0), EC 2.3.1.20
   1,2-Diacyl-sn-glycerol (diisopentadecanoyl, iso-C15:0) + Isopentadecanoyl-ACP (iso-C15:0ACP) → acyl carrier protein + Triacylglycerol (triisopentadecanoyl, iso-C15:0)  (cytosol)

190. enoyl-[acyl-carrier-protein] reductase (NADPH) (iso-C15:0), EC 1.3.1.10
   H+ + NADPH + trans-isopentadec-2-enoyl-[acyl-carrier protein] → Isopentadecanoyl-ACP (iso-C15:0ACP) + NADP+  (cytosol)
   Genes: 2_1735

191. enoyl-[acyl-carrier-protein] reductase (NADPH) (iso-C13:0), EC 1.3.1.10
   H+ + NADPH + trans-isotridec-2-enoyl-[acyl-carrier protein] → Isotridecanoyl-ACP (iso-C13:0ACP) + NADP+  (cytosol)
   Genes: 2_1735

192. enoyl-[acyl-carrier-protein] reductase (NADPH) (iso-C11:0), EC 1.3.1.10
   H+ + NADPH + trans-isoundec-2-enoyl-[acyl-carrier protein] → Isoundecanoyl-ACP (iso-C11:0ACP) + NADP+  (cytosol)
   Genes: 2_1735

193. enoyl-[acyl-carrier-protein] reductase (NADPH) (iso-C9:0), EC 1.3.1.10
   H+ + NADPH + trans-isonon-2-enoyl-[acyl-carrier protein] → Isononanoyl-ACP (iso-C9:0ACP) + NADP+  (cytosol)
   Genes: 2_1735

194. enoyl-[acyl-carrier-protein] reductase (NADPH) (iso-C7:0), EC 1.3.1.10
   H+ + NADPH + trans-isohep-2-enoyl-[acyl-carrier protein] → Isoheptanoyl-ACP (iso-C7:0ACP) + NADP+  (cytosol)
   Genes: 2_1735

195. acyl-CoA dehydrogenase (Isobutiryl-CoA), EC 1.3.99.12
   FAD + Isobutyryl-CoA → 2-Methylprop-2-enoyl-CoA + FADH2  (cytosol)
   Genes: 3_2220

196. hydroxylated dihydrokalafungin dimerization
   2 Hydroxylated dihydrokalafungin + NAD+ → Actinorhodin + H+ + NADH  (cytosol)

197. polyketide chain elongation 2
   Acetoacetyl-ACP (specific to actinorhodin PKS) + H+ + Malonyl-CoA → CO2 + CoA + 3,5-Dioxo-hexanoyl-[acp]  (cytosol)
   Genes: 2_778 and 2_778

198. polyketide chain elongation 3
   H+ + Malonyl-CoA + 3,5-Dioxo-hexanoyl-[acp] → CO2 + CoA + 3,5,7-Trioxo-octanoyl-[acp]  (cytosol)
   Genes: 2_778 and 2_778

199. polyketide chain elongation 4
   H+ + Malonyl-CoA + 3,5,7-Trioxo-octanoyl-[acp] → CO2 + CoA + 3,5,7,9-Tetraoxo-decanoyl-[acp]  (cytosol)
   Genes: 2_778 and 2_778

200. polyketide chain elongation 5
   H+ + Malonyl-CoA + 3,5,7,9-Tetraoxo-decanoyl-[acp] → CO2 + CoA + 3,5,7,9,11-Pentaoxo-dodecanoyl-[acp]  (cytosol)
   Genes: 2_778 and 2_778

201. polyketide chain elongation 6
   H+ + Malonyl-CoA + 3,5,7,9,11-Pentaoxo-dodecanoyl-[acp] → CO2 + CoA + 3,5,7,9,11,13-Hexaoxo-tetradecanoyl-[acp]  (cytosol)
   Genes: 2_778 and 2_778

202. polyketide chain elongation 7
   H+ + Malonyl-CoA + 3,5,7,9,11,13-Hexaoxo-tetradecanoyl-[acp] → CO2 + CoA + 3,5,7,9,11,13,15-Heptaoxo-hexadecanoyl-[acp]  (cytosol)
   Genes: 2_778 and 2_778

203. Aminodeoxyfutalosine nucleosidase
   6-amino-6-deoxyfutalosine + H2O → Adenine + de-Hypoxanthine futalosine + H+  (cytosol)

204. Dehypoxanthine futalosine:S-adenosyl-L-methionine oxidoreductase
   S-Adenosyl-L-methionine + de-Hypoxanthine futalosine → Cyclic de-hypoxanthine futalosine + 5'-Deoxyadenosine + H+ + L-Methionine  (cytosol)
   Genes: 2_2197

205. Protein pseudoreaction
   0.60978 L-Alanine + 0.10195 L-Arginine + 0.18343 L-Asparagine + 0.18599 L-Aspartate + 0.08069 L-Cysteine + 0.1418 L-Glutamine + 0.25085 L-Glutamate + 0.55317 Glycine + 0.07991 L-Histidine + 0.24831 L-Isoleucine + 0.13981 L-Leucine + 0.0708 L-Lysine + 0.12059 L-Methionine + 0.13521 L-Phenylalanine + 0.37332 L-Proline + 0.21339 L-Serine + 0.26691 L-Threonine + 0.03275 L-Tryptophan + 0.06539 L-Tyrosine + 0.22152 L-Valine → 4.07557 H2O + protein pseudometabolite  (cytosol)

206. catalase, EC 1.11.1.6
   Ethanol + Hydrogen peroxide → Acetaldehyde + 2 H2O  (cytosol)
   Genes: 3_3854 or 3_5415 or 3_3854 or 3_3854 or 3_3854

207. L-aspartate oxidase, EC 1.4.3.16
   L-Aspartate + FAD → FADH2 + Iminoaspartate  (cytosol)
   Genes: 3_1020

208. carnitine monooxygenase (NADPH)
   L-carnitine + H+ + NADPH + O2 → (3R)-3-Hydroxy-4-oxobutanoate + H2O + NADP+ + trimethylamine  (cytosol)
   Genes: 2_1203

209. fatty-acyl-ACP hydrolase, EC 3.1.2.14
   H2O + Hexanoyl-ACP (n-C6:0ACP) → acyl carrier protein (specific to CDA) + H+ + Hexanoate (n-C6:0)  (cytosol)

210. fatty-acid-CoA ligase (hexanoate), EC 6.2.1.3
   ATP + CoA + Hexanoate (n-C6:0) → AMP + Hexanoyl-CoA (n-C6:0CoA) + Diphosphate  (cytosol)
   Genes: 2_1912 or 2_1152 or 3_4463 or 2_1279 or 3_4463 or 3_4463 or 3_1355 or 3_2168 or 3_1355 or 3_4463 or 3_1355 or 3_1355 or 3_4463 or 2_1382

211. acyl-CoA dehydrogenase (hexanoyl-CoA)
   Hexanoyl-CoA (n-C6:0CoA) + O2 → Hydrogen peroxide + trans-Hex-2-enoyl-CoA  (cytosol)
   Genes: 3_4907

212. hexenoyl-CoA monooxygenase
   H+ + trans-Hex-2-enoyl-CoA + NADPH + O2 → trans-2,3-epoxyhexanoyl-CoA + H2O + NADP+  (cytosol)
   Genes: 2_334

213. 3-hydroxyasparagine phosphotransferase (calcium-dependent antibiotics)
   ATP + calcium-dependent antibiotics intermediate 2 → ADP + calcium-dependent antibiotics 2b + H+  (cytosol)
   Genes: 3_4854

214. ferricoelichelin reductase
   FADH2 + 2 Ferricoelichelin → 2 Coelichelin (unloaded) + FAD + 2 Fe2+ + 2 H+  (cytosol)

215. Misc pseudoreaction
   0.0050002 10-Formyltetrahydrofolate + 0.022621 1,5-Diaminopentane + 0.0136928 Demethylmenaquinol + 2.57952e-05 [2Fe-2S] iron-sulfur cluster + 0.000166032 [4Fe-4S] iron-sulfur cluster + 0.00514177 5-Methyltetrahydrofolate + 7.58175e-06 Adenosylcobalamin + 0.00590067 S-Adenosyl-L-methionine + 1.64863e-05 Biotin + 0.00574634 Calcium + 0.00574634 Chloride + 0.00308669 CoA + 2.78498e-05 Co2+ + 0.000782115 Cu2+ + 0.000157606 FAD + 0.00741269 Fe2+ + 0.00861951 Fe3+ + 2.10268e-05 FMN + 1.37083e-05 Reduced FMN + 9.28391e-05 Heme A + 0.215476 potassium + 4.2281e-05 Protein N6-(lipoyl)lysine + 0.00957685 magnesium + 0.00517542 5,10-Methylenetetrahydrofolate + 0.000763548 Mn2+ + 8.12286e-06 Molybdate + 2.91591e-05 molybdopterin guanine dinucleotide + 0.0136928 Menaquinol 9 + 0.00485631 mycothiol (reduced) + 0.00355781 NAD+ + 0.00355317 NADH + 0.00318416 NADP+ + 0.00317952 NADPH + 0.000356245 nickel + 3.42216e-05 Protoheme + 0.000163618 Inorganic triphosphate + 0.0261405 Putrescine + 0.000177924 Pyridoxal 5'-phosphate + 1.02074e-06 Pyruvate + 0.00626272 Riboflavin + 0.00259467 Siroheme + 0.00478784 Sulfate + 0.0158964 Spermidine + 0.0114207 Spermine + 0.00531583 5,6,7,8-Tetrahydrofolate + 2.25555e-05 Thiamine diphosphate + 0.00255058 Undecaprenyl diphosphate + 0.000375972 Zinc → misc pseudometabolite  (cytosol)

216. ferricoelichelin reductase
   2 Ferricoelichelin + Reduced FMN → 2 Coelichelin (unloaded) + 2 Fe2+ + FMN + 2 H+  (cytosol)

217. ferricoelichelin reductase
   2 Ferricoelichelin + Reduced riboflavin → 2 Coelichelin (unloaded) + 2 Fe2+ + 2 H+ + Riboflavin  (cytosol)

218. CpkG transaminase (with L-Ala)
   L-Alanine + 5-Hydroxydodeca-2,6,8,10-tetraenal → 1-Aminododeca-2,6,8,10-tetraen-5-ol + Pyruvate  (cytosol)
   Genes: 3_5042

219. Flavin dependent epoxidases/dehydrogenases
   1-Aminododeca-2,6,8,10-tetraen-5-ol + FADH2 + 2 O2 → 6-(3-(prop-1-en-1-yl)-[2,2-bioxiran]-3-yl)-2,3-dihydropyridine + FAD + 3 H2O  (cytosol)

220. pyruvate dehydrogenase (acetyl-transferring), EC 1.2.4.1
   H+ + lipoamide + Pyruvate → S-Acetyldihydrolipoamide + CO2  (cytosol)
   Genes: 3_4307 or 3_4307 or 3_4307 or 2_783 or 3_922 or 3_2572 or 3_2573 or 2_783 or 2_782

221. 2-deoxy-D-gluconate 3-dehydrogenase, EC 1.1.1.125
   2-Deoxy-D-gluconate + NAD+ → 2-Dehydro-3-deoxy-D-gluconate + H+ + NADH  (cytosol)
   Genes: 3_2255

222. 1,4-dihydroxynaphthoate isomerization (hypothetical reaction)
   1,4-Dihydroxy-6-naphthoate → 1,4-Dihydroxy-2-naphthoate  (cytosol)

223. 1,4-dihydroxy-2-naphthoate nonaprenyltransferase
   1,4-Dihydroxy-2-naphthoate + H+ + all-trans-Nonaprenyl diphosphate → Demethylmenaquinol + CO2 + Diphosphate  (cytosol)
   Genes: 3_4003 and 3_2114

224. dimethylaniline monooxygenase, EC 1.14.13.8
   H+ + NADPH + N,N-dimethylaniline + O2 → N,N-dimethylaniline-N-oxide + H2O + NADP+  (cytosol)
   Genes: 2_1424 or 2_1424

225. UDP-glucose 4-epimerase, EC 5.1.3.2
   dTDPglucose ⇌ dTDP-galactose + H+  (cytosol)
   Genes: 3_938 or 3_938 or 3_2164 or 2_1228

226. Ectoine hydroxylase
   L-ectoine + H+ + NADH + O2 → 5-hydroxyectoine + H2O + NAD+  (cytosol)
   Genes: 3_3072

227. (+)-epi-isozizaene,NADPH:oxygen oxidoreductase (5-hydroxylating), EC 1.14.13.106
   (+)-epi-Isozizaene + 2 H+ + 2 NADPH + 2 O2 → Albaflavenone + 3 H2O + 2 NADP+  (cytosol)
   Genes: 3_1294

228. fatty-acid-CoA ligase (decanoate), EC 6.2.1.3
   ATP + CoA + Decanoate (n-C10:0) → AMP + Decanoyl-CoA (n-C10:0CoA) + Diphosphate  (cytosol)
   Genes: 2_1912 or 2_1152 or 3_4463 or 2_1279 or 3_4463 or 3_4463 or 3_1355 or 3_2168 or 3_1355 or 3_4463 or 3_1355 or 3_1355 or 3_4463 or 2_1382

229. fatty-acid-CoA ligase (dodecanoate), EC 6.2.1.3
   ATP + CoA + Dodecanoate (n-C12:0) → AMP + Dodecanoyl-CoA (n-C12:0CoA) + Diphosphate  (cytosol)
   Genes: 2_1912 or 2_1152 or 3_4463 or 2_1279 or 3_4463 or 3_4463 or 3_1355 or 3_2168 or 3_1355 or 3_4463 or 3_1355 or 3_1355 or 3_4463 or 2_1382

230. ferrioxamine B reductase
   FADH2 + 2 Ferrioxamine B → FAD + 2 Fe2+ + 2 Ferrioxamine B (unloaded) + 2 H+  (cytosol)

231. ferrioxamine B reductase
   2 Ferrioxamine B + Reduced FMN → 2 Fe2+ + 2 Ferrioxamine B (unloaded) + FMN + 2 H+  (cytosol)

232. ferrioxamine B reductase
   2 Ferrioxamine B + Reduced riboflavin → 2 Fe2+ + 2 Ferrioxamine B (unloaded) + 2 H+ + Riboflavin  (cytosol)

233. ferrioxamine E reductase
   FADH2 + 2 Ferrioxamine E → FAD + 2 Fe2+ + 2 Ferrioxamine E (unloaded) + 2 H+  (cytosol)

234. ferrioxamine E reductase
   2 Ferrioxamine E + Reduced FMN → 2 Fe2+ + 2 Ferrioxamine E (unloaded) + FMN + 2 H+  (cytosol)

235. ferrioxamine E reductase
   2 Ferrioxamine E + Reduced riboflavin → 2 Fe2+ + 2 Ferrioxamine E (unloaded) + 2 H+ + Riboflavin  (cytosol)

236. Glutamate-1-semialdehyde 2,1-aminomutase, EC 5.4.3.8
   L-Glutamate 5-semialdehyde → 5-Amino-4-oxopentanoate  (cytosol)
   Genes: 3_2138 or 3_2138

237. guanylate kinase (GMP:dATP, irreversible), EC 2.7.4.8
   dATP + GMP → dADP + GDP  (cytosol)
   Genes: 3_644

238. Glycerophosphodiester phosphodiesterase (Glycerophosphoserine), EC 3.1.4.46
   Glycerophosphoserine + H2O → Glycerol 3-phosphate + H+ + L-Serine  (extracellular space)
   Genes: 3_2387 or 3_2387 or 3_2387

239. Glycerophosphodiester phosphodiesterase (Glycerophosphoglycerol), EC 3.1.4.46
   Glycerophosphoglycerol + H2O → Glycerol 3-phosphate + Glycerol + H+  (extracellular space)
   Genes: 3_2387 or 3_2387 or 3_2387

240. Glycerophosphodiester phosphodiesterase (Glycerophosphoinositol), EC 3.1.4.44
   sn-Glycero-3-phospho-1-inositol + H2O → Glycerol 3-phosphate + H+ + myo-Inositol  (extracellular space)
   Genes: 3_2387 or 3_2387 or 3_2387

241. GTP cyclohydrolase III (2a5farapp)
   GTP + 2 H2O → 2-Amino-5-formylamino-6-(5-phospho-D-ribosylamino)pyrimidin-4(3H)-one + H+ + Diphosphate  (cytosol)
   Genes: 3_606

242. hydrogenobyrinic acid a,c-diamide synthase (glutamine-hydrolysing), EC 6.3.5.9
   2 ATP + 2 L-Glutamine + H2O + Hydrogenobyrinate → 2 ADP + 2 L-Glutamate + 2 H+ + Hydrogenobyrinate a,c diamide + Diphosphate  (cytosol)
   Genes: 3_1161

243. glutamate-3-methyltransferase
   5-Methyltetrahydrofolate + L-Glutamate → H+ + L-3-methylglutamic acid + 5,6,7,8-Tetrahydrofolate  (cytosol)
   Genes: 2_1504

244. CpkG transaminase (with L-Glu)
   L-Glutamate + 5-Hydroxydodeca-2,6,8,10-tetraenal → 1-Aminododeca-2,6,8,10-tetraen-5-ol + 2-Oxoglutarate  (cytosol)
   Genes: 3_5042

245. 2-Oxogluterate dehydrogenase (NADP via ferredoxin)
   2-Oxoglutarate + CoA + NADP+ → CO2 + NADPH + Succinyl-CoA  (cytosol)
   Genes: ((1_73 and 1_71) or (1_73 and 1_71)) and 3_743

246. UDP-N-acetylmuramoylalanine--D-glutamate ligase, EC 6.3.2.9
   ATP + L-Glutamate + UDP-N-acetylmuramoyl-L-alanine → ADP + H+ + Phosphate + UDP-N-acetylmuramoyl-L-alanyl-D-glutamate  (cytosol)
   Genes: 3_1059

247. trans-hexaprenyltranstransferase, EC 2.5.1.30
   all-trans-Heptaprenyl diphosphate + Isopentenyl diphosphate → all-trans-Octaprenyl diphosphate + Diphosphate  (cytosol)
   Genes: 3_2089

248. trans-octaprenyltranstransferase, EC 2.5.1.11
   Isopentenyl diphosphate + all-trans-Octaprenyl diphosphate → all-trans-Nonaprenyl diphosphate + Diphosphate  (cytosol)
   Genes: 3_2089

249. 1L-myo-inositol 2-Acetamido-2-deoxy-D-glucopyranoside synthesis (UDP-GlcNAc)
   H2O + 1L-myo-Inositol 1-phosphate + UDP-N-acetyl-D-glucosamine → H+ + 1-O-[2-(Acetylamino)-2-deoxy-alpha-D-glucopyranosyl]-D-myo-Inositol + Phosphate + UDP  (cytosol)
   Genes: 3_2180
   Evidence: PMID 16554727

250. malonyl-[acyl-carrier protein]:L-glutamine amido-ligase (AMP-forming)
   ATP + L-Glutamine + H2O + Malonyl-[acyl-carrier protein] → AMP + L-Glutamate + 2 H+ + Malonamoyl-[acyl-carrier protein] + Diphosphate  (cytosol)

251. Malonyl-[ACP] methyltransferase
   S-Adenosyl-L-methionine + Malonyl-[acyl-carrier protein] → S-Adenosyl-L-homocysteine + Malonyl-[acyl-carrier protein] methyl ester  (cytosol)

252. 3-Oxo-glutaryl-[ACP] methyl ester synthase
   H+ + Malonyl-[acyl-carrier protein] + Malonyl-[acyl-carrier protein] methyl ester → acyl carrier protein + CO2 + 3-Oxo-glutaryl-[acyl-carrier protein] methyl ester  (cytosol)
   Genes: 3_4298 or 3_4298 or 2_778 or 2_778

253. murein crosslinking transpeptidase 1A:(A2pm->D-ala)
   two linked disacharide pentapeptide murein units (uncrosslinked, middle of chain) → D-Alanine + two disacharide linked murein units, pentapeptide crosslinked tetrapeptide (A2pm->D-ala) (middle of chain)  (cytosol)
   Genes: 3_2677 or 3_2677 or 3_2677 or 3_1068

254. glycerol techoic acid synthesis (D-ala, n=25)
   N-Acetyl-D-glucosamine + 25 D-Alanine + 25 ATP + 25 CDPglycerol + UDP-N-acetyl-D-mannosamine → 25 AMP + 25 CMP + glycerol teichoic acid (n=25), unlinked, D-ala substituted + 26 H+ + 25 Diphosphate + UDP  (cytosol)

255. Cell wall pseudoreaction
   0.003536 glycerol teichoic acid (n=25), unlinked, unsubstituted + 0.003536 glycerol teichoic acid (n=25), unlinked, D-ala substituted + 0.003536 glycerol teichoic acid (n=25), unlinked, glucose substituted + 0.02984 two linked disacharide tetrapeptide murein units (uncrosslinked, middle of chain) + 0.030136 two disacharide linked murein units, tetrapeptide corsslinked tetrapeptide (A2pm->D-ala) (middle of chain) + 0.083227 UDP-N-acetyl-D-glucosamine + 0.166453 UDPgalactose → cell wall pseudometabolite + 0.24968 H+ + 0.24968 UDP  (cytosol)

256. murein crosslinking transpeptidase 1B:(A2pm->A2pm)
   two linked disacharide pentapeptide murein units (uncrosslinked, middle of chain) → D-Alanyl-D-alanine + two disacharide linked murein units, pentapeptide corsslinked tripeptide (A2pm->A2pm) (middle of chain)  (cytosol)
   Genes: 3_2677 or 3_2677

257. murein crosslinking transpeptidase 1A:(A2pm->D-ala)
   three linked disacharide pentapeptide murein units (uncrosslinked, middle of chain) → 2 D-Alanine + three disacharide linked murein units (pentapeptide crosslinked tetrapeptide (A2pm->D-ala) tetrapeptide corsslinked tetrapeptide (A2pm->D-ala)) (middle of chain)  (cytosol)
   Genes: 3_2677 or 3_2677 or 3_2677 or 3_1068

258. murein D,D-carboxypeptidase (murein5px4px4p), EC 3.4.16.4
   H2O + three disacharide linked murein units (pentapeptide crosslinked tetrapeptide (A2pm->D-ala) tetrapeptide corsslinked tetrapeptide (A2pm->D-ala)) (middle of chain) → D-Alanine + three disacharide linked murein units (tetrapeptide crosslinked tetrapeptide (A2pm->D-ala) & tetrapeptide corsslinked tetrapeptide (A2pm->D-ala)) (middle of chain)  (cytosol)
   Genes: 3_1068 or 3_2677 or 3_3023 or 3_4993 or 3_1805 or 3_3023 or 3_1805 or 3_2970

259. murein D,D-carboxypeptidase (murein5p5p), EC 3.4.16.4
   H2O + two linked disacharide pentapeptide murein units (uncrosslinked, middle of chain) → D-Alanine + two linked disacharide pentapeptide and tetrapeptide murein units (uncrosslinked, middle of chain)  (cytosol)
   Genes: 3_1068 or 3_2677 or 3_3023 or 3_4993 or 3_1805 or 3_3023 or 3_1805 or 3_2970

260. murein D,D-carboxypeptidase (murein5p3p), EC 3.4.16.4
   H2O + two linked disacharide pentapeptide and tripeptide murein units (uncrosslinked, middle of chain) → D-Alanine + two linked disacharide tetrapeptide and tripeptide murein units (uncrosslinked, middle of chain)  (cytosol)
   Genes: 3_1068 or 3_2677 or 3_3023 or 3_4993 or 3_1805 or 3_3023 or 3_1805 or 3_2970

261. (E)-4-hydroxy-3-methylbut-2-en-1-yl-diphosphate:oxidized flavodoxin oxidoreductase, EC 1.17.7.3
   Oxidized flavodoxin + 1-hydroxy-2-methyl-2-(E)-butenyl 4-diphosphate + H2O + H+ ⇌ 2-C-methyl-D-erythritol 2,4-cyclodiphosphate + Reduced flavodoxin  (cytosol)
   Genes: 3_1205 or 3_1205

262. Aldehyde dehydrogenase (NAD+)
   ATP + CoA + Methylmalonate → AMP + (R)-Methylmalonyl-CoA + Diphosphate  (cytosol)
   Genes: 2_1279

263. MMYSYN3
   butenolide intermediate → methylenomycin C  (cytosol)

264. MMSYNA
   methylenomycin C → methylenomycin A  (cytosol)

265. Nicotinate phosphoribosyltransferase, EC 2.4.2.11
   H+ + Nicotinate + 5-Phospho-alpha-D-ribose 1-diphosphate → Nicotinate D-ribonucleotide + Diphosphate  (cytosol)
   Genes: 2_1036 or 3_3893

266. 5'-nucleotidase (dIMP), EC 3.1.3.5
   dIMP + H2O → Deoxyinosine + Phosphate  (extracellular space)
   Genes: 3_2914

267. ornithine N-hydroxylase (NADPH), EC 1.14.13.196
   NADPH + O2 + Ornithine → H2O + N5-hydroxy-L-ornithine + NADP+  (cytosol)
   Genes: 3_4000 or 3_4000

268. phosphoadenylyl-sulfate reductase (mycothiol), EC 1.8.4.8
   2 mycothiol (reduced) + 3'-Phosphoadenylyl sulfate → 2 H+ + Mycothione + Adenosine 3',5'-bisphosphate + Sulfite  (cytosol)
   Genes: 3_4192

269. peptidyl-carrier-protein phosphodiesterase (redO), EC 3.1.4.14
   peptidyl carrier protein (redO) + H2O → Apo-[acyl-carrier-protein] + H+ + Pantetheine 4'-phosphate  (cytosol)
   Genes: 3_1756

270. phosphinothricin N-acetyltransferase, EC 2.3.1.183
   Acetyl-CoA + L-phosphinothricin → CoA + H+ + N-acetylphosphinothricin  (cytosol)
   Genes: 3_2830

271. Pyridoxal 5-phosphate synthase
   Dihydroxyacetone phosphate + L-Glutamine + D-Ribulose 5-phosphate → L-Glutamate + 3 H2O + H+ + Phosphate + Pyridoxal 5'-phosphate  (cytosol)
   Genes: 3_731 and 3_735

272. 2-undecyl-4-pyrrolinone reductase/dehydratase
   H+ + NADH + 4-Keto-2-undecylpyrroline → H2O + NAD+ + 2-Undecylpyrrole  (cytosol)
   Genes: 3_1667

273. 4-keto-2-undecylpyrroline, NADPH: oxidoreductase
   H+ + NADPH + 4-Keto-2-undecylpyrroline → H2O + NADP+ + 2-Undecylpyrrole  (cytosol)
   Genes: 3_1667

274. L-prolyladenylate synthase
   ATP + H+ + L-Proline → Diphosphate + L-prolyl-AMP  (cytosol)
   Genes: 3_1355

275. L-prolyladenylate-PCP transaminoacylase
   peptidyl carrier protein (redO) + L-prolyl-AMP → AMP + H+ + L-prolyl-[peptidyl carrier protein] (redO)  (cytosol)
   Genes: 2_777

276. L-prolyl-RedO oxidase
   2 FAD + L-prolyl-[peptidyl carrier protein] (redO) → 2 FADH2 + H+ + L-pyrrolyl-[peptidyl carrier protein] (redO)  (cytosol)
   Genes: 3_2220

277. L-serine acyltransferase/alpha-oxoamine synthase
   beta-keto-beta-pyrrolyl-propanoyl-[acyl-carrier-protein] (redN) + L-Serine → acyl carrier protein (specific to RED(redN)) + CO2 + H2O + 4-Hydroxy-2,2'-bipyrrole-5-methanol  (cytosol)
   Genes: 3_1578

278. 4-hydroxy-2,2'-bipyrrole-5-methanol methyltransferase
   S-Adenosyl-L-methionine + 4-Hydroxy-2,2'-bipyrrole-5-methanol → S-Adenosyl-L-homocysteine + H+ + 4-methoxy-2,2'-bipyrrole-5-methanol  (cytosol)
   Genes: 3_1555

279. 4-methoxy-2,2'-bipyrrole-5-methanol dehydrogenase
   4-methoxy-2,2'-bipyrrole-5-methanol + NAD+ → H+ + 4-Methoxy-2,2'-bipyrrole-5-carbaldehyde + NADH  (cytosol)

280. 4-hydroxy-2,2'-bipyrrole-5-methanal:NAD+ oxidoreductase
   4-Hydroxy-2,2'-bipyrrole-5-methanol + NAD+ → H+ + 4-Hydroxy-2,2'-bipyrrole-5-carbaldehyde + NADH  (cytosol)
   Genes: 3_4732

281. ribonucleoside-diphosphate reductase (ADP) (mycothiol), EC 1.17.4.1
   ADP + 2 mycothiol (reduced) → dADP + H2O + Mycothione  (cytosol)
   Genes: (3_3976 and 3_3977) or 3_4524

282. ribonucleoside-diphosphate reductase (GDP) (mycothiol), EC 1.17.4.1
   GDP + 2 mycothiol (reduced) → dGDP + H2O + Mycothione  (cytosol)
   Genes: (3_3976 and 3_3977) or 3_4524

283. ribonucleoside-diphosphate reductase (CDP) (mycothiol), EC 1.17.4.1
   CDP + 2 mycothiol (reduced) → dCDP + H2O + Mycothione  (cytosol)
   Genes: (3_3976 and 3_3977) or 3_4524

284. ribonucleoside-diphosphate reductase (UDP) (mycothiol), EC 1.17.4.1
   2 mycothiol (reduced) + UDP → dUDP + H2O + Mycothione  (cytosol)
   Genes: (3_3976 and 3_3977) or 3_4524

285. D-sorbitol oxidase
   O2 + D-Sorbitol → D-Fructose + Hydrogen peroxide  (cytosol)
   Genes: 3_2688

286. Butenolide phosphatase reductase (SCB1 precursor)
   H+ + (4-(6-methylheptanoyl)-5-oxo-2,5-dihydrofuran-3-yl)methyl dihydrogen phosphate + NADPH → ((3S,4S)-4-(6-methylheptanoyl)-5-oxotetrahydrofuran-3-yl)methyl dihydrogen phosphate + NADP+  (cytosol)
   Genes: 3_3289

287. SCB1 precursor phosphatase
   H2O + ((3S,4S)-4-(6-methylheptanoyl)-5-oxotetrahydrofuran-3-yl)methyl dihydrogen phosphate → A-factor: (4R)-4-(hydroxymethyl)-3-(6-methylheptanoyl)oxolan-2-one + Phosphate  (cytosol)

288. Beta-keto-acid-CoA/ACP reductase
   A-factor: (4R)-4-(hydroxymethyl)-3-(6-methylheptanoyl)oxolan-2-one + H+ + NADPH → NADP+ + SCB1: (3S,4R)-3-((R)-1-hydroxy-6-methylheptyl)-4-(hydroxymethyl)dihydrofuran-2(3H)-one  (cytosol)
   Genes: 3_3823

289. Butenolide phosphatase reductase (SCB2 precursor)
   (4-octanoyl-5-oxo-2,5-dihydrofuran-3-yl)methyl dihydrogen phosphate + H+ + NADPH → ((3S,4S)-4-octanoyl-5-oxotetrahydrofuran-3-yl)methyl dihydrogen phosphate + NADP+  (cytosol)
   Genes: 3_3289

290. SCB2 precursor phosphatase
   ((3S,4S)-4-octanoyl-5-oxotetrahydrofuran-3-yl)methyl dihydrogen phosphate + H2O → (3S,4R)-4-(hydroxymethyl)-3-octanoyldihydrofuran-2(3H)-one + Phosphate  (cytosol)

291. Beta-keto-acid-CoA/ACP reductase
   (3S,4R)-4-(hydroxymethyl)-3-octanoyldihydrofuran-2(3H)-one + H+ + NADPH → NADP+ + SCB2: (3S,4R)-4-(hydroxymethyl)-3-((R)-1-hydroxyoctyl)dihydrofuran-2(3H)-one  (cytosol)
   Genes: 3_3823

292. Butenolide phosphatase reductase (SCB3 precursor)
   (4-(6-methyloctanoyl)-5-oxo-2,5-dihydrofuran-3-yl)methyl dihydrogen phosphate + H+ + NADPH → (3S,4S)-4-(6-methyloctanoyl)-5-oxotetrahydrofuran-3-yl)methyl dihydrogen phosphate + NADP+  (cytosol)
   Genes: 3_3289

293. SCB3 precursor phosphatase
   (3S,4S)-4-(6-methyloctanoyl)-5-oxotetrahydrofuran-3-yl)methyl dihydrogen phosphate + H2O → (3S,4R)-4-(hydroxymethyl)-3-(6-methyloctanoyl)dihydrofuran-2(3H)-one + Phosphate  (cytosol)

294. Beta-keto-acid-CoA/ACP reductase
   (3S,4R)-4-(hydroxymethyl)-3-(6-methyloctanoyl)dihydrofuran-2(3H)-one + H+ + NADPH → NADP+ + SCB3: (3S,4R)-3-((1R)-1-hydroxy-6-methyloctyl)-4-(hydroxymethyl)dihydrofuran-2(3H)-one  (cytosol)
   Genes: 3_3823

295. Triacylglycerol synthase (n-C12:0), EC 2.3.1.20
   1,2-Diacyl-sn-glycerol (didodecanoyl, n-C12:0) + Dodecanoyl-[acyl-carrier protein] → acyl carrier protein + Triacylglycerol (tridodecanoyl, n-C12:0)  (cytosol)

296. Triacylglycerol synthase (n-C14:0), EC 2.3.1.20
   1,2-Diacyl-sn-glycerol (ditetradecanoyl, n-C14:0) + Tetradecanoyl-[acp] → acyl carrier protein + Triacylglycerol (tritetradecanoyl, n-C14:0)  (cytosol)

297. Triacylglycerol synthase (n-C14:1), EC 2.3.1.20
   1,2-Diacyl-sn-glycerol (ditetradec-7-enoyl, n-C14:1) + cis-tetradec-7-enoyl-[acyl-carrier protein] (n-C14:1) → acyl carrier protein + Triacylglycerol (tritetradec-7-enoyl, n-C14:1)  (cytosol)

298. Triacylglycerol synthase (n-C16:0), EC 2.3.1.20
   1,2-Diacyl-sn-glycerol (dihexadecanoyl, n-C16:0) + Hexadecanoyl-[acp] → acyl carrier protein + Triacylglycerol (trihexadecanoyl, n-C16:0)  (cytosol)

299. Triacylglycerol synthase (n-C16:1), EC 2.3.1.20
   1,2-Diacyl-sn-glycerol (dihexadec-9-enoyl, n-C16:1) + cis-hexadec-9-enoyl-[acyl-carrier protein] (n-C16:1) → acyl carrier protein + Triacylglycerol (trihexadec-9-enoyl, n-C16:1)  (cytosol)

300. Triacylglycerol synthase (n-C18:0), EC 2.3.1.20
   1,2-Diacyl-sn-glycerol (dioctadecanoyl, n-C18:0) + Octadecanoyl-ACP (n-C18:0ACP) → acyl carrier protein + Triacylglycerol (trioctadecanoyl, n-C18:0)  (cytosol)

301. Triacylglycerol synthase (n-C18:1), EC 2.3.1.20
   1,2-Diacyl-sn-glycerol (dioctadec-11-enoyl, n-C18:1) + cis-octadec-11-enoyl-[acyl-carrier protein] (n-C18:1) → acyl carrier protein + Triacylglycerol (trioctadec-11-enoyl, n-C18:1)  (cytosol)

302. glycerol teichoic acid synthesis (no sub, n=25)
   N-Acetyl-D-glucosamine + 25 CDPglycerol + UDP-N-acetyl-D-mannosamine → 25 CMP + glycerol teichoic acid (n=25), unlinked, unsubstituted + 26 H+ + UDP  (cytosol)

303. glycerol teichoic acid synthesis (n=25, glucose sub)
   N-Acetyl-D-glucosamine + 25 CDPglycerol + UDP-N-acetyl-D-mannosamine + 25 UDPglucose → 25 CMP + glycerol teichoic acid (n=25), unlinked, glucose substituted + 51 H+ + 26 UDP  (cytosol)

304. uroporphyrin-III methyltransferase, EC 2.1.1.107
   S-Adenosyl-L-methionine + Uroporphyrinogen I → S-Adenosyl-L-homocysteine + H+ + Precorrin 1  (cytosol)
   Genes: 3_1145 or 3_2153

305. xylitol oxidase, EC 1.1.3.41
   O2 + Xylitol → Hydrogen peroxide + D-Xylulose  (cytosol)
   Genes: 3_2688

306. acyl-carrier protein synthase (cpk)
   apoprotein [acyl carrier protein] (cpk) + CoA → Acyl carrier protein (specific to coelimycin) + H+ + Adenosine 3',5'-bisphosphate  (cytosol)

307. acyl-carrier-protein phosphodiesterase (cpk)
   Acyl carrier protein (specific to coelimycin) + H2O → apoprotein [acyl carrier protein] (cpk) + H+ + Pantetheine 4'-phosphate  (cytosol)
   Genes: 3_1756

308. L-aspartate oxidase, EC 1.4.3.16
   L-Aspartate + Menaquinone 9 → Iminoaspartate + Menaquinol 9  (cytosol)
   Genes: 3_1020

309. fumarate reductase (menaquione-9), EC 1.3.99.1
   Fumarate + Menaquinol 9 → Menaquinone 9 + Succinate  (cytosol)
   Genes: 3_163 and 3_162 and 3_164

310. 4-hydroxymandelate oxidase
   (S)-4-Hydroxymandelate + Menaquinone 9 → 4-Hydroxyphenylglyoxylate + Menaquinol 9  (cytosol)
   Genes: 2_1498

311. Butyryl-CoA dehydrogenase, EC 1.3.99.3
   Isobutyryl-CoA + Menaquinone 9 → 2-Methylprop-2-enoyl-CoA + Menaquinol 9  (cytosol)
   Genes: 3_4853 or 3_1515 or 3_1515

312. L-Lactate dehydrogenase (menaquinone), EC 1.1.2.3
   L-Lactate + Menaquinone 9 → Menaquinol 9 + Pyruvate  (cytosol)
   Genes: 2_1498 or (2_1350 and 2_1349 and 2_1348)

313. Butyryl-CoA dehydrogenase, EC 1.3.99.3
   Isovaleryl-CoA + Menaquinone 9 → 3-Methylbut-2-enoyl-CoA + Menaquinol 9  (cytosol)
   Genes: 3_4853 or 3_1515 or 3_1515

314. cytochrome aa3 oxidase (2 protons), EC 1.9.3.1
   2 Ferrocytochrome c + 0.5 O2 → 2 Ferricytochrome c + H2O  (cytosol)
   Genes: 3_4003 and 3_4448 and (3_3881 or 3_3881) and 3_4454 and 3_555 and 3_4449

315. Ubiquinol:ferricytochrome-c oxidoreductase
   2 Ferricytochrome c + ubiquinol-8 ⇌ 2 Ferrocytochrome c + Ubiquinone  (cytosol)
   Genes: 2_1461 and 2_1461 and 2_1461 and 3_4457 and 3_4457 and 3_4457 and 3_4455 and 3_4457 and 3_4457 and 3_4457

316. ATP:[L-glutamate:ammonia ligase (ADP-forming)] adenylyltransferase, EC 2.7.7.42
   ATP + [L-Glutamate:ammonia ligase (ADP-forming)] → Adenylyl-[L-glutamate:ammonia ligase (ADP-forming)] + Diphosphate  (cytosol)
   Genes: 3_4410

317. [L-glutamate:ammonia ligase (ADP-forming)]-O4-(5'-adenylyl)-L-tyrosine:phosphate adenylyltransferase, EC 2.7.7.89
   Adenylyl-[L-glutamate:ammonia ligase (ADP-forming)] + Phosphate → ADP + [L-Glutamate:ammonia ligase (ADP-forming)]  (cytosol)
   Genes: 3_4410